Tetrahydrobiopterin metabolism in Streptococcus pneumoniae 3063 00
Subsystem of AGORA2 Streptococcus pneumoniae 3063 00, a genome-scale metabolic model of Streptococcus pneumoniae 3063 00, version 2.01. It holds 3 reactions and 2 genes.

1. 6, 7-Dihydropteridine Reductase, EC 1.5.1.34
   6,7-dihydrobiopterin + proton + Nicotinamide adenine dinucleotide - reduced -> Nicotinamide adenine dinucleotide + 5,6,7,8-tetrahydrobiopterin  (cytosol)
   Genes: SPAR135_RS06065

2. GTP Cyclohydrolase I, EC 3.5.4.16
   GTP + Water -> 7,8-dihydroneopterin 3-triphosphate(4-) + Formate + proton  (cytosol)
   Genes: 760876.3.297_1.peg

3. NADPH:6, 7-Dihydropteridine Oxidoreductase Ec:1.5.1.34
   6,7-dihydrobiopterin + proton + Nicotinamide adenine dinucleotide phosphate - reduced -> Nicotinamide adenine dinucleotide phosphate + 5,6,7,8-tetrahydrobiopterin  (cytosol)
   Genes: SPAR135_RS06065

Genes: SPAR135_RS06065, 760876.3.297_1.peg